One subsystem of Generated from BioCyc Pathway/Genome Database (eriwitt/HelpColForPTools), a genome-scale metabolic model of an organism or community that the file does not name: 5 reactions and 1 gene.

1. RXN-19340
   cob(II)alamin + a → cob(II)alamin-[corrinoid adenosyltranferase]  (CCO-CYTOSOL)
   Genes: Swol_0356

2. RXN-19334
   2 cob(II)alamin-[corrinoid adenosyltranferase] + a [reduced flavoprotein] → 2 cob(I)alamin-[corrinoid adenosyltranferase] + an [oxidized flavoprotein] + 2 H+  (CCO-CYTOSOL)

3. ATP:cob(I)alamin Co-beta-adenosyltransferase
   cob(I)alamin-[corrinoid adenosyltranferase] + ATP → adenosylcob(III)alamin-[corrinoid adenosyltranferase] + triphosphate  (CCO-CYTOSOL)
   Genes: Swol_0356

4. RXN-19366
   adenosylcob(III)alamin-[corrinoid adenosyltranferase] → adenosylcobalamin + a  (CCO-CYTOSOL)
   Genes: Swol_0356

5. RXN-19341
   2 cob(I)alamin + an [oxidized flavoprotein] + 2 H+ → 2 cob(II)alamin + a [reduced flavoprotein]  (CCO-CYTOSOL)

Subsystem: adenosylcobalamin salvage from cobalamin